Arginine and proline metabolism in an organism or community that the file does not name
Subsystem of EhellemSwiss (maureencarey/paradigm), a genome-scale metabolic model of an organism or community that the file does not name. It holds 5 reactions and 1 gene.
The model file names no subsystems; reactions are grouped by the subsystem or pathway that their identifiers have in BiGG, VMH, KEGG or MetaCyc, so a group may be only a fragment of its pathway.

- H2O + L-Prolinylglycine => Glycine + L-Proline in the cytosol. Aminopeptidase (pro-gly), encoded by KMI_101720-t26_1-p1. Rhea 28801, 28799; MetaNetX MNXR95829.
- ATP + L-Glutamate => ADP + L-Glutamate 5-phosphate in the cytosol. Glutamate 5-kinase (EC 2.7.2.11), no gene assigned. Rhea 14880, 14879; KEGG R00239; MetaNetX MNXR100277.
- L-Glutamate 5-phosphate + H+ + Nicotinamide adenine dinucleotide phosphate - reduced => L-Glutamate 5-semialdehyde + Nicotinamide adenine dinucleotide phosphate + Phosphate in the cytosol. Glutamate-5-semialdehyde dehydrogenase (EC 1.2.1.41), no gene assigned. Rhea 19544, 19543; KEGG R03313; MetaNetX MNXR99896.
- L-Glutamate 5-semialdehyde <=> 1-Pyrroline-5-carboxylate + H2O + H+ in the cytosol. L-glutamate 5-semialdehyde dehydratase (spontaneous), no gene assigned. Rhea 28234, 28235; KEGG R03314; MetaNetX MNXR99897.
- 1-Pyrroline-5-carboxylate + 2 H+ + Nicotinamide adenine dinucleotide phosphate - reduced => Nicotinamide adenine dinucleotide phosphate + L-Proline in the cytosol. Pyrroline-5-carboxylate reductase (EC 1.5.1.2), no gene assigned. Rhea 14111, 14112; KEGG R01251; MetaNetX MNXR102302.